A KEGG organism pathway
Organism: Phascolarctos cinereus (koala) (Eukaryotes > Animals > Mammals > other Metatheria) (part 9 of 15)
Projected from a reference pathway through KEGG orthologs, so not all of it need apply to this organism.

## Further reactions
- 2-Methylpropanoyl-CoA <=> [Dihydrolipoyllysine-residue (2-methylpropanoyl)transferase] S-(2-methylpropanoyl)dihydrolipoyllysine. 2-Methylpropanoyl-CoA + Enzyme N6-(dihydrolipoyl)lysine <=> CoA + [Dihydrolipoyllysine-residue (2-methylpropanoyl)transferase] S-(2-methylpropanoyl)dihydrolipoyllysine (R02662, EC 2.3.1.168). Catalysed by 2-oxoisovalerate dehydrogenase E2 component (dihydrolipoyl transacylase): DBT.
- (9Z,12Z,15Z)-Octadecatrienoic acid <=> Phosphatidylcholine. Phosphatidylcholine + H2O <=> 1-Acyl-sn-glycero-3-phosphocholine + (9Z,12Z,15Z)-Octadecatrienoic acid (R07859, EC 3.1.1.4). Catalysed by secretory phospholipase A2: PROCA1 (110192182), LOC110197820 (110197820), PLA2G10 (110198317), LOC110198733 (110198733), LOC110198734 (110198734), LOC110198735 (110198735), LOC110198736 (110198736), LOC110198737 (110198737), LOC110198738 (110198738), LOC110198741 (110198741), PLA2G2C (110198750), PLA2G2F (110198758), LOC110198759 (110198759), PLA2G3 (110215309), PLA2G12A (110218625), PLA2G12B (110221510), PLA2G1B (110222785); phospholipase B1, membrane-associated: PLB1 (110206446); cytosolic phospholipase A2: PLA2G4A (110206877), PLA2G4C (110219868), PLA2G4D (110223640), PLA2G4B (110223689), PLA2G4F (110223735), PLA2G4E (110223736); calcium-independent phospholipase A2: PLA2G6 (110205775); HRAS-like suppressor 3: 110195469.
- Phosphatidylcholine <=> Phosphatidate. Phosphatidylcholine + H2O <=> Phosphatidate + Choline (R01310, EC 3.1.4.4). Catalysed by phospholipase D1/2: PLD2 (110194332), PLD1 (110204050); phospholipase D3/4: PLD3 (110202734), PLD4 (110203057).
- Phosphatidylcholine <=> Phosphatidylserine. Phosphatidylcholine + L-Serine <=> Phosphatidylserine + Choline (R07377). Catalysed by phosphatidylserine synthase 1: PTDSS1 (110195913).
- (9Z,12Z,15Z)-Octadecatrienoic acid <=> Phosphatidylcholine. Phosphatidylcholine + H2O <=> 2-Acyl-sn-glycero-3-phosphocholine + (9Z,12Z,15Z)-Octadecatrienoic acid (R07860, EC 3.1.1.32). Catalysed by HRAS-like suppressor 3: 110195469.
- Phenylpyruvate <=> 2-Hydroxyphenylacetate. Phenylpyruvate + Oxygen <=> 2-Hydroxyphenylacetate + CO2 (R01372, EC 1.13.11.27). Catalysed by 4-hydroxyphenylpyruvate dioxygenase: HPD.
- Phenylpyruvate <=> 2-Hydroxy-3-phenylpropenoate (R01378, EC 5.3.2.1). Catalysed by phenylpyruvate tautomerase: MIF (110201782).
- L-Phenylalanine <=> Phenylpyruvate. L-Phenylalanine + H2O + Oxygen <=> Phenylpyruvate + Ammonia + Hydrogen peroxide (R00689, EC 1.4.3.2). Catalysed by L-amino-acid oxidase: 110194214, 110205983, IL4I1.
- Phenylacetic acid <=> Phenylacetaldehyde. Phenylacetaldehyde + NAD+ + H2O <=> Phenylacetic acid + NADH + H+ (R02536, EC 1.2.1.5). Catalysed by aldehyde dehydrogenase (NAD(P)+): ALDH3B1, 110195544, 110222150, 110222151.
- Phenylacetic acid <=> Phenylacetaldehyde. Phenylacetaldehyde + NADP+ + H2O <=> Phenylacetic acid + NADPH + H+ (R02537, EC 1.2.1.5). Catalysed by aldehyde dehydrogenase (NAD(P)+): ALDH3B1, 110195544, 110222150, 110222151.
- 3-Fumarylpyruvate <=> Fumarate + Pyruvate. 3-Fumarylpyruvate + H2O <=> Fumarate + Pyruvate (R01085, EC 3.7.1.5). Catalysed by acylpyruvate hydrolase: FAHD1 (110221858).
- Gentisate aldehyde <=> 2,5-Dihydroxybenzoate. 2,5-Dihydroxybenzoate + Hydrogen peroxide <=> Gentisate aldehyde + Oxygen + H2O (R02657, EC 1.2.3.1). Catalysed by aldehyde oxidase: LOC110197327, LOC110207269, AOX1.
- L-Phenylalanine <=> Phenethylamine. L-Phenylalanine <=> Phenethylamine + CO2 (R00699, EC 4.1.1.28). Catalysed by aromatic-L-amino-acid/L-tryptophan decarboxylase: DDC.
- L-Phenylalanine <=> L-Tyrosine. Tetrahydrobiopterin + L-Phenylalanine + Oxygen <=> Dihydrobiopterin + L-Tyrosine + H2O (R01795, EC 1.14.16.1). Catalysed by phenylalanine-4-hydroxylase: PAH (110205656).
- L-Tyrosine + 3,4-Dihydroxy-L-phenylalanine <=> Dopaquinone. 3,4-Dihydroxy-L-phenylalanine + L-Tyrosine + Oxygen <=> Dopaquinone + 3,4-Dihydroxy-L-phenylalanine + H2O (R02078, EC 1.14.18.1). Catalysed by tyrosinase: TYR.
- 3-(4-Hydroxyphenyl)pyruvate <=> 2-Hydroxy-3-(4-hydroxyphenyl)propenoate (R03342, EC 5.3.2.1). Catalysed by phenylpyruvate tautomerase: MIF.
- 4-Hydroxyphenylacetaldehyde <=> 4-Hydroxyphenylacetate. 4-Hydroxyphenylacetaldehyde + NAD+ + H2O <=> 4-Hydroxyphenylacetate + NADH + H+ (R02695, EC 1.2.1.5). Catalysed by aldehyde dehydrogenase (NAD(P)+): ALDH3B1, 110195544, 110222150, 110222151.
- 4-Hydroxyphenylacetaldehyde <=> 4-Hydroxyphenylacetate. 4-Hydroxyphenylacetaldehyde + NADP+ + H2O <=> 4-Hydroxyphenylacetate + NADPH + H+ (R02697, EC 1.2.1.5). Catalysed by aldehyde dehydrogenase (NAD(P)+): ALDH3B1, 110195544, 110222150, 110222151.
- Mandelonitrile <=> Prunasin. Prunasin + H2O <=> Mandelonitrile + D-Glucose (R02558, EC 3.2.1.21). Catalysed by beta-glucosidase: 110212514.
- Prunasin <=> Amygdalin. Prunasin + D-Glucose <=> Amygdalin + H2O (R02985, EC 3.2.1.21). Catalysed by beta-glucosidase: 110212514.
- Quercetin <=> Isoquercitrin. Isoquercitrin + H2O <=> Quercetin + beta-D-Glucose (R13065, EC 3.2.1.21). Catalysed by beta-glucosidase: 110212514.
- 4-Coumaryl alcohol <=> p-Hydroxyphenyl lignin (R04007, EC 1.11.1.7). Catalysed by peroxiredoxin 6: PRDX6 (110196977).
- Coniferyl alcohol <=> Guaiacyl lignin (R02596, EC 1.11.1.7). Catalysed by peroxiredoxin 6: PRDX6.
- Sinapyl alcohol <=> Syringyl lignin (R03919, EC 1.11.1.7). Catalysed by peroxiredoxin 6: PRDX6.
- cis-Aconitate <=> Itaconate. cis-Aconitate <=> Itaconate + CO2 (R02243, EC 4.1.1.6). Catalysed by aconitate decarboxylase: ACOD1 (110198810).
- Citrate <=> beta-Citryl-L-glutamate. ATP + Citrate + L-Glutamate <=> ADP + Orthophosphate + beta-Citryl-L-glutamate (R10677, EC 6.3.1.17). Catalysed by beta-citrylglutamate/N-acetylaspartylglutamate synthase: RIMKLB (110213807).
- 3-Phospho-D-glyceroyl phosphate <=> 2,3-Bisphospho-D-glycerate (R01662, EC 5.4.2.4). Catalysed by bisphosphoglycerate/phosphoglycerate mutase: BPGM.
- 2,3-Bisphospho-D-glycerate <=> 3-Phospho-D-glycerate. 2,3-Bisphospho-D-glycerate + Protein histidine <=> 3-Phospho-D-glycerate + Protein N(tau)-phospho-L-histidine (R01516, EC 5.4.2.11). Catalysed by bisphosphoglycerate/phosphoglycerate mutase: BPGM.
- 2,3-Bisphospho-D-glycerate <=> 2-Phospho-D-glycerate. 2,3-Bisphospho-D-glycerate + H2O <=> 2-Phospho-D-glycerate + Orthophosphate (R09532, EC 3.1.3.80). Catalysed by multiple inositol-polyphosphate phosphatase / 2,3-bisphosphoglycerate 3-phosphatase: MINPP1 (110199940).
- D-Ribulose 5-phosphate <=> D-Ribulose. ATP + D-Ribulose <=> ADP + D-Ribulose 5-phosphate (R01526, EC 2.7.1.47). Catalysed by D-ribulokinase: FGGY (110212938).
- GTP <=> GMP. GTP + H2O <=> GMP + Diphosphate (R00426, EC 3.6.1.9). Catalysed by ectonucleotide pyrophosphatase/phosphodiesterase family member 1/3: ENPP3, ENPP1.
- GMP <=> GDP. GDP + H2O <=> GMP + Orthophosphate (R00328, EC 3.6.1.5, 3.6.1.6). Catalysed by apyrase: 110205253, ENTPD8, ENTPD3, ENTPD1; ectonucleoside triphosphate diphosphohydrolase 5/6: ENTPD5 (110208339), ENTPD6 (110209096); soluble calcium-activated nucleotidase 1: CANT1 (110193938); ectonucleoside triphosphate diphosphohydrolase 4: ENTPD4 (110218362).
- GDP <=> GTP. GTP + H2O <=> GDP + Orthophosphate (R00335, EC 3.6.1.5). Catalysed by apyrase: 110205253, ENTPD8, ENTPD3, ENTPD1.
- Guanosine 3'-diphosphate 5'-triphosphate <=> Guanosine 3',5'-bis(diphosphate). Guanosine 3'-diphosphate 5'-triphosphate + H2O <=> Guanosine 3',5'-bis(diphosphate) + Orthophosphate (R03409, EC 3.6.1.11). Catalysed by exopolyphosphatase: PRUNE1 (110220645).
- Guanosine 3',5'-bis(diphosphate) <=> GDP. Guanosine 3',5'-bis(diphosphate) + H2O <=> GDP + Diphosphate (R00336, EC 3.1.7.2). Catalysed by guanosine-3',5'-bis(diphosphate) 3'-pyrophosphohydrolase: HDDC3 (110193533).
- GDP <=> GTP. GTP + Pyruvate <=> GDP + Phosphoenolpyruvate (R00430, EC 2.7.1.40). Catalysed by pyruvate kinase: PKM; pyruvate kinase isozymes R/L: PKLR.
- GTP <=> 3',5'-Cyclic GMP. GTP <=> 3',5'-Cyclic GMP + Diphosphate (R00434, EC 4.6.1.1, 4.6.1.2). Catalysed by adenylate cyclase 1: ADCY1 (110197533); adenylate cyclase 2: ADCY2 (110220436); adenylate cyclase 3: ADCY3 (110206523); adenylate cyclase 4: ADCY4 (110197384); adenylate cyclase 5: ADCY5 (110208122); adenylate cyclase 6: ADCY6 (110201474); adenylate cyclase 7: ADCY7 (110207473); adenylate cyclase 8: ADCY8 (110216073); adenylate cyclase 9: ADCY9 (110214660); adenylate cyclase 10: ADCY10 (110199732), 110217232; guanylate cyclase soluble subunit alpha: GUCY1A1 (110213640), GUCY1A2 (110214955); guanylate cyclase soluble subunit beta: 110196646, GUCY1B1 (110213660); heat-stable enterotoxin receptor: GUCY2C (110213823); guanylate cyclase 2D/E: GUCY2D (110194405), LOC110210716 (110210716); atrial natriuretic peptide receptor 1: NPR1 (110211999); atrial natriuretic peptide receptor 2: 110200851, NPR2 (110201433).
- 3',5'-Cyclic GMP <=> GMP. 3',5'-Cyclic GMP + H2O <=> GMP (R01234, EC 3.1.4.17, 3.1.4.35). Catalysed by rod cGMP-specific 3',5'-cyclic phosphodiesterase subunit alpha: PDE6A (110192825); cGMP-inhibited 3',5'-cyclic phosphodiesterase B: PDE3B (110220994); dual 3',5'-cyclic-AMP and -GMP phosphodiesterase 11: PDE11A (110211611); calcium/calmodulin-dependent 3',5'-cyclic nucleotide phosphodiesterase: PDE1B (110194096), PDE1C (110195977), PDE1A (110221682); rod cGMP-specific 3',5'-cyclic phosphodiesterase subunit beta: PDE6B (110221050); cone cGMP-specific 3',5'-cyclic phosphodiesterase subunit alpha': PDE6C (110192745); retinal rod rhodopsin-sensitive cGMP 3',5'-cyclic phosphodiesterase subunit delta: PDE6D (110198038); retinal rod rhodopsin-sensitive cGMP 3',5'-cyclic phosphodiesterase subunit gamma: PDE6G (110218295); retinal cone rhodopsin-sensitive cGMP 3',5'-cyclic phosphodiesterase subunit gamma: PDE6H (110213859); high affinity cGMP-specific 3',5'-cyclic phosphodiesterase 9: PDE9A (110199157); cGMP-specific 3',5'-cyclic phosphodiesterase: PDE5A (110222970); cGMP-dependent 3',5'-cyclic phosphodiesterase: PDE2A (110210616); cAMP and cAMP-inhibited cGMP 3',5'-cyclic phosphodiesterase 10: PDE10A (110196914); cGMP-inhibited 3',5'-cyclic phosphodiesterase A: PDE3A (110213776).
- Guanine <=> GMP. GMP + Diphosphate <=> Guanine + 5-Phospho-alpha-D-ribose 1-diphosphate (R01229, EC 2.4.2.8). Catalysed by hypoxanthine phosphoribosyltransferase: LOC110195153 (110195153).
- Xanthine <=> Xanthosine 5'-phosphate. Xanthosine 5'-phosphate + Diphosphate <=> Xanthine + 5-Phospho-alpha-D-ribose 1-diphosphate (R02142, EC 2.4.2.8). Catalysed by hypoxanthine phosphoribosyltransferase: LOC110195153.
- Xanthosine 5'-phosphate <=> Xanthosine. Xanthosine 5'-phosphate + H2O <=> Xanthosine + Orthophosphate (R02719, EC 3.1.3.5). Catalysed by 5'-nucleotidase: NT5DC4, NT5M, NT5C1B, NT5C2, LOC110197162, NT5C1A, NT5C, LOC110222359; 5'-nucleotidase: NT5E.
- Xanthosine <=> Xanthine. Xanthosine + Orthophosphate <=> Xanthine + alpha-D-Ribose 1-phosphate (R02297, EC 2.4.2.1). Catalysed by purine-nucleoside phosphorylase: PNP.
- 1-Methylxanthine <=> 1,7-Dimethylxanthine. 1,7-Dimethylxanthine <=> 1-Methylxanthine (R07943, EC 1.14.14.1). Catalysed by cytochrome P450 family 1 subfamily A2: 110213926.
- 1,7-Dimethylxanthine <=> 5-Acetylamino-6-formylamino-3-methyluracil (R07940, EC 2.3.1.5). Catalysed by arylamine N-acetyltransferase: 110212707.
- 1,7-Dimethylxanthine <=> 1,7-Dimethyluric acid (R07945, EC 1.14.14.1). Catalysed by cytochrome P450 family 1 subfamily A2: 110213926.
- 1,7-Dimethylxanthine <=> 1,7-Dimethyluric acid. 1,7-Dimethylxanthine + Oxygen + H2O <=> 1,7-Dimethyluric acid + Hydrogen peroxide (R07977, EC 1.17.3.2). Catalysed by xanthine dehydrogenase/oxidase: XDH.
- dGTP <=> dGMP. dGTP + H2O <=> dGMP + Diphosphate (R01855, EC 3.6.1.-). Catalysed by XTP/dITP diphosphohydrolase: ITPA (110221014).
- Deoxyguanosine <=> dGMP. ATP + Deoxyguanosine <=> ADP + dGMP (R01967, EC 2.7.1.113). Catalysed by deoxycitidine/deoxyadenosine/deoxyguanosine kinase: DCK (110209808); deoxyguanosine kinase: DGUOK (110222641).
- Deoxyguanosine <=> dGMP. dGMP + H2O <=> Deoxyguanosine + Orthophosphate (R01968, EC 3.1.3.5, 3.1.3.89). Catalysed by 5'-nucleotidase: NT5DC4, NT5M, NT5C1B, NT5C2, LOC110197162, NT5C1A, NT5C, LOC110222359; 5'-deoxynucleotidase: HDDC2 (110208838); 5'-nucleotidase: NT5E.
- Deoxyguanosine <=> Guanine. Deoxyguanosine + Orthophosphate <=> Guanine + 2-Deoxy-D-ribose 1-phosphate (R01969, EC 2.4.2.1). Catalysed by purine-nucleoside phosphorylase: PNP.
- Dihydrofolate <=> Folate. Dihydrofolate + NAD+ <=> Folate + NADH + H+ (R02235, EC 1.5.1.3). Catalysed by dihydrofolate reductase: DHFR.
- Folate <=> Tetrahydrofolate. Tetrahydrofolate + 2 NAD+ <=> Folate + 2 NADH + 2 H+ (R00937, EC 1.5.1.3). Catalysed by dihydrofolate reductase: DHFR.
- Tetrahydrofolate <=> 10-Formyltetrahydrofolate. 10-Formyltetrahydrofolate + NADP+ + H2O <=> Tetrahydrofolate + CO2 + NADPH + H+ (R00941, EC 1.5.1.6). Catalysed by formyltetrahydrofolate dehydrogenase: ALDH1L1 (110204922), ALDH1L2 (110205675).
- 5,10-Methylenetetrahydrofolate <=> 5-Methyltetrahydrofolate. 5-Methyltetrahydrofolate + NADP+ <=> 5,10-Methylenetetrahydrofolate + NADPH + H+ (R01224, EC 1.5.1.53). Catalysed by methylenetetrahydrofolate reductase (NADPH): MTHFR (110199057).
- Tetrahydrofolate <=> Folinic acid. Folinic acid + L-Glutamate <=> Tetrahydrofolate + N-Formyl-L-glutamate (R03189, EC 2.1.2.5). Catalysed by glutamate formiminotransferase / formiminotetrahydrofolate cyclodeaminase: FTCD.
- Folinic acid <=> 5,10-Methenyltetrahydrofolate. ATP + Folinic acid + H+ <=> ADP + Orthophosphate + 5,10-Methenyltetrahydrofolate (R02301, EC 6.3.3.2). Catalysed by 5-formyltetrahydrofolate cyclo-ligase: MTHFS (110193760).
- 5,10-Methenyltetrahydrofolate <=> 5-Formiminotetrahydrofolate. 5-Formiminotetrahydrofolate + H+ <=> 5,10-Methenyltetrahydrofolate + Ammonia (R02302, EC 4.3.1.4). Catalysed by glutamate formiminotransferase / formiminotetrahydrofolate cyclodeaminase: FTCD.
- Tetrahydrofolate <=> 10-Formyltetrahydrofolate. L-Methionyl-tRNA + 10-Formyltetrahydrofolate <=> Tetrahydrofolate + N-Formylmethionyl-tRNA (R03940, EC 2.1.2.9). Catalysed by methionyl-tRNA formyltransferase: MTFMT (110206261).
- Tetrahydrofolate <=> 5,10-Methenyltetrahydrofolate. 5'-Phosphoribosylglycinamide + 5,10-Methenyltetrahydrofolate + H2O <=> 5'-Phosphoribosyl-N-formylglycinamide + Tetrahydrofolate (R04326, EC 2.1.2.2). Catalysed by phosphoribosylamine--glycine ligase / phosphoribosylglycinamide formyltransferase / phosphoribosylformylglycinamidine cyclo-ligase: GART.
- Folate <=> Tetrahydrofolate. Tetrahydrofolate + 2 NADP+ <=> Folate + 2 NADPH + 2 H+ (R00940, EC 1.5.1.3). Catalysed by dihydrofolate reductase: DHFR.
- Dihydrofolate <=> Folate. Dihydrofolate + NADP+ <=> Folate + NADPH + H+ (R02236, EC 1.5.1.3). Catalysed by dihydrofolate reductase: DHFR.
- L-Methionine <=> 4-Methylthio-2-oxobutanoic acid. L-Methionine + H2O + Oxygen <=> 4-Methylthio-2-oxobutanoic acid + Ammonia + Hydrogen peroxide (R00648, EC 1.4.3.2). Catalysed by L-amino-acid oxidase: 110194214, 110205983, IL4I1.
- Methanethiol <=> Hydrogen sulfide. Methanethiol + Oxygen + H2O <=> Hydrogen sulfide + Formaldehyde + Hydrogen peroxide (R01851, EC 1.8.3.4). Catalysed by methanethiol oxidase: SELENBP1 (110220866).
- Thiosulfate <=> Sulfite. Thiosulfate + Cyanide ion <=> Sulfite + Thiocyanate (R01931, EC 2.8.1.1). Catalysed by thiosulfate/3-mercaptopyruvate sulfurtransferase: MPST, TST.
- ADP <=> AMP. ADP + H2O <=> AMP + Orthophosphate (R00122, EC 3.6.1.5). Catalysed by apyrase: 110205253, ENTPD8, ENTPD3, ENTPD1.
- AMP <=> Adenosine. ATP + Adenosine <=> ADP + AMP (R00185, EC 2.7.1.20). Catalysed by adenosine kinase: ADK (110221463).
- Adenosine <=> Adenine. Adenosine + Orthophosphate <=> Adenine + alpha-D-Ribose 1-phosphate (R01561, EC 2.4.2.1). Catalysed by purine-nucleoside phosphorylase: PNP; purine-nucleoside/S-methyl-5'-thioadenosine phosphorylase / adenosine deaminase: LACC1.
- AMP <=> Adenine. AMP + Diphosphate <=> Adenine + 5-Phospho-alpha-D-ribose 1-diphosphate (R00190, EC 2.4.2.7). Catalysed by adenine phosphoribosyltransferase: APRT (110210303).
- P1,P4-Bis(5'-adenosyl)tetraphosphate <=> ATP. P1,P4-Bis(5'-adenosyl)tetraphosphate + H2O <=> ATP + AMP (R00184, EC 3.6.1.17). Catalysed by bis(5'-nucleosidyl)-tetraphosphatase: NUDT2 (110194532).
- ATP <=> AMP. ATP + H2O <=> AMP + Diphosphate (R00087, EC 3.6.1.9). Catalysed by ectonucleotide pyrophosphatase/phosphodiesterase family member 1/3: ENPP3, ENPP1.
- ATP <=> 3',5'-Cyclic AMP. ATP <=> 3',5'-Cyclic AMP + Diphosphate (R00089, EC 4.6.1.1). Catalysed by adenylate cyclase 1: ADCY1; adenylate cyclase 2: ADCY2; adenylate cyclase 3: ADCY3; adenylate cyclase 4: ADCY4; adenylate cyclase 5: ADCY5; adenylate cyclase 6: ADCY6; adenylate cyclase 7: ADCY7; adenylate cyclase 8: ADCY8; adenylate cyclase 9: ADCY9; adenylate cyclase 10: ADCY10, 110217232.
- 3',5'-Cyclic AMP <=> AMP. 3',5'-Cyclic AMP + H2O <=> AMP (R00191, EC 3.1.4.17, 3.1.4.53). Catalysed by cAMP-specific phosphodiesterase 4: 110202749, PDE4B (110212893), PDE4A (110214295), PDE4C (110223373); cGMP-inhibited 3',5'-cyclic phosphodiesterase B: PDE3B; dual 3',5'-cyclic-AMP and -GMP phosphodiesterase 11: PDE11A; calcium/calmodulin-dependent 3',5'-cyclic nucleotide phosphodiesterase: PDE1B, PDE1C, PDE1A; cGMP-dependent 3',5'-cyclic phosphodiesterase: PDE2A; high affinity cAMP-specific 3',5'-cyclic phosphodiesterase 7: PDE7B (110208913), PDE7A (110219014); high affinity cAMP-specific and IBMX-insensitive 3',5'-cyclic phosphodiesterase 8: PDE8A (110194230), PDE8B (110216590); cAMP and cAMP-inhibited cGMP 3',5'-cyclic phosphodiesterase 10: PDE10A; cGMP-inhibited 3',5'-cyclic phosphodiesterase A: PDE3A.
- dATP <=> dADP. dATP + Pyruvate <=> dADP + Phosphoenolpyruvate (R01138, EC 2.7.1.40). Catalysed by pyruvate kinase: PKM; pyruvate kinase isozymes R/L: PKLR.
- dADP <=> dAMP. ATP + dAMP <=> ADP + dADP (R01547, EC 2.7.4.3). Catalysed by adenylate kinase: AK1, AK5, 110197386, AK8, AK2, AK4, AK7; adenylate kinase: AK6; adenylate/nucleoside-diphosphate kinase: AK9.
- dAMP <=> Deoxyadenosine. dAMP + H2O <=> Deoxyadenosine + Orthophosphate (R02088, EC 3.1.3.5, 3.1.3.89). Catalysed by 5'-nucleotidase: NT5DC4, NT5M, NT5C1B, NT5C2, LOC110197162, NT5C1A, NT5C, LOC110222359; 5'-deoxynucleotidase: HDDC2; 5'-nucleotidase: NT5E.
- Deoxyadenosine <=> Deoxyinosine. Deoxyadenosine + H2O <=> Deoxyinosine + Ammonia (R02556, EC 3.5.4.4). Catalysed by adenosine deaminase: ADA; adenosine deaminase CECR1: ADA2.
- Deoxyadenosine <=> Adenine. Deoxyadenosine + Orthophosphate <=> Adenine + 2-Deoxy-D-ribose 1-phosphate (R02557, EC 2.4.2.1). Catalysed by purine-nucleoside phosphorylase: PNP.
- dAMP <=> Deoxyadenosine. ATP + Deoxyadenosine <=> ADP + dAMP (R02089, EC 2.7.1.76). Catalysed by deoxycitidine/deoxyadenosine/deoxyguanosine kinase: DCK.
- Sulfite <=> Sulfate. Sulfite + Oxygen + H2O <=> Sulfate + Hydrogen peroxide (R00533, EC 1.8.3.1). Catalysed by sulfite oxidase: SUOX (110210910).
- Hydrogen sulfide <=> S-Sulfanylglutathione. Hydrogen sulfide + Glutathione + Quinone <=> S-Sulfanylglutathione + Hydroquinone (R11929, EC 1.8.5.8). Catalysed by eukaryotic sulfide quinone oxidoreductase: SQOR (110223654).
- S-Sulfanylglutathione <=> Sulfite. S-Sulfanylglutathione + Oxygen + H2O <=> Glutathione + Sulfite (R08678, EC 1.13.11.18). Catalysed by sulfur dioxygenase: ETHE1 (110219860).
- Cob(I)yrinate a,c diamide <=> Adenosyl cobyrinate a,c diamide. Cob(I)yrinate a,c diamide + ATP <=> Adenosyl cobyrinate a,c diamide + Triphosphate (R05220, EC 2.5.1.17). Catalysed by cob(I)alamin adenosyltransferase: MMAB.
- 1-(5'-Phosphoribosyl)-5-amino-4-imidazolecarboxamide <=> 5-Amino-4-imidazolecarboxyamide. 1-(5'-Phosphoribosyl)-5-amino-4-imidazolecarboxamide + Diphosphate <=> 5-Amino-4-imidazolecarboxyamide + 5-Phospho-alpha-D-ribose 1-diphosphate (R04378, EC 2.4.2.7). Catalysed by adenine phosphoribosyltransferase: APRT.
- Hypoxanthine <=> Deoxyinosine. Deoxyinosine + Orthophosphate <=> Hypoxanthine + 2-Deoxy-D-ribose 1-phosphate (R02748, EC 2.4.2.1). Catalysed by purine-nucleoside phosphorylase: PNP.
- IMP <=> Hypoxanthine. IMP + Diphosphate <=> Hypoxanthine + 5-Phospho-alpha-D-ribose 1-diphosphate (R01132, EC 2.4.2.8). Catalysed by hypoxanthine phosphoribosyltransferase: LOC110195153.
- IMP <=> GMP. IMP + Ammonia + NADP+ <=> GMP + NADPH + H+ (R01134, EC 1.7.1.7). Catalysed by GMP reductase: GMPR2 (110196299), GMPR (110208693).
- Dimethylallyl diphosphate <=> tRNA containing 6-isopentenyladenosine. Dimethylallyl diphosphate + tRNA adenine <=> Diphosphate + tRNA containing 6-isopentenyladenosine (R01122, EC 2.5.1.75). Catalysed by tRNA dimethylallyltransferase: TRIT1 (110206310).
- 3-Methyl-2-oxobutanoic acid <=> [Dihydrolipoyllysine-residue (2-methylpropanoyl)transferase] S-(2-methylpropanoyl)dihydrolipoyllysine. 3-Methyl-2-oxobutanoic acid + Enzyme N6-(lipoyl)lysine <=> [Dihydrolipoyllysine-residue (2-methylpropanoyl)transferase] S-(2-methylpropanoyl)dihydrolipoyllysine + CO2 (R01701, EC 1.2.4.4). Catalysed by 2-oxoisovalerate dehydrogenase E1 component subunit alpha: BCKDHA; 2-oxoisovalerate dehydrogenase E1 component subunit beta: BCKDHB.
- 2-Oxobutanoate <=> 2-(alpha-Hydroxypropyl)thiamine diphosphate. 2-Oxobutanoate + Thiamin diphosphate <=> 2-(alpha-Hydroxypropyl)thiamine diphosphate + CO2 (R10996, EC 1.2.4.4). Catalysed by 2-oxoisovalerate dehydrogenase E1 component subunit alpha: BCKDHA; 2-oxoisovalerate dehydrogenase E1 component subunit beta: BCKDHB.
- 2-(alpha-Hydroxypropyl)thiamine diphosphate <=> Enzyme N6-(S-propyldihydrolipoyl)lysine. 2-(alpha-Hydroxypropyl)thiamine diphosphate + Enzyme N6-(lipoyl)lysine <=> Enzyme N6-(S-propyldihydrolipoyl)lysine + Thiamin diphosphate (R10997, EC 1.2.4.4). Catalysed by 2-oxoisovalerate dehydrogenase E1 component subunit alpha: BCKDHA; 2-oxoisovalerate dehydrogenase E1 component subunit beta: BCKDHB.
- (S)-3-Methyl-2-oxopentanoic acid <=> [Dihydrolipoyllysine-residue (2-methylpropanoyl)transferase] S-(2-methylbutanoyl)dihydrolipoyllysine. (S)-3-Methyl-2-oxopentanoic acid + Enzyme N6-(lipoyl)lysine <=> [Dihydrolipoyllysine-residue (2-methylpropanoyl)transferase] S-(2-methylbutanoyl)dihydrolipoyllysine + CO2 (R04225, EC 1.2.4.4). Catalysed by 2-oxoisovalerate dehydrogenase E1 component subunit alpha: BCKDHA; 2-oxoisovalerate dehydrogenase E1 component subunit beta: BCKDHB.
- (S)-2-Methylbutanoyl-CoA <=> [Dihydrolipoyllysine-residue (2-methylpropanoyl)transferase] S-(2-methylbutanoyl)dihydrolipoyllysine. (S)-2-Methylbutanoyl-CoA + Enzyme N6-(dihydrolipoyl)lysine <=> CoA + [Dihydrolipoyllysine-residue (2-methylpropanoyl)transferase] S-(2-methylbutanoyl)dihydrolipoyllysine (R03174, EC 2.3.1.168). Catalysed by 2-oxoisovalerate dehydrogenase E2 component (dihydrolipoyl transacylase): DBT.
- D-Fructose <=> D-Fructose 6-phosphate. ATP + D-Fructose <=> ADP + D-Fructose 6-phosphate (R00760, EC 2.7.1.1). Catalysed by hexokinase: HK1, HKDC1, HK2, HK3.
- D-Fructose <=> D-Fructose 1-phosphate. ATP + D-Fructose <=> ADP + D-Fructose 1-phosphate (R00866, EC 2.7.1.3). Catalysed by ketohexokinase: KHK (110206493).
- D-Fructose 1-phosphate <=> Glycerone phosphate. D-Fructose 1-phosphate <=> Glycerone phosphate + D-Glyceraldehyde (R02568, EC 4.1.2.13). Catalysed by fructose-bisphosphate aldolase, class I: ALDOC, ALDOB, ALDOA.
- alpha-D-Glucose <=> beta-D-Glucose (R01602, EC 5.1.3.3). Catalysed by aldose 1-epimerase: GALM.
- beta-D-Glucose <=> beta-D-Glucose 6-phosphate. ATP + beta-D-Glucose <=> ADP + beta-D-Glucose 6-phosphate (R01600, EC 2.7.1.1, 2.7.1.2). Catalysed by hexokinase: HK1, HKDC1, HK2, HK3; glucokinase: GCK.
- beta-D-Glucose <=> beta-D-Glucose 6-phosphate. beta-D-Glucose + ADP <=> beta-D-Glucose 6-phosphate + AMP (R09086, EC 2.7.1.147). Catalysed by ADP-dependent glucokinase: ADPGK.
- alpha-D-Glucose <=> Dextrin. Dextrin + H2O <=> D-Glucose + Dextrin (R01791, EC 3.2.1.10, 3.2.1.3). Catalysed by sucrase-isomaltase: SI (110210220); maltase-glucoamylase: 110216165, MGAM (110216253).
- alpha-D-Glucose 6-phosphate <=> alpha-D-Glucose. alpha-D-Glucose 6-phosphate + H2O <=> alpha-D-Glucose + Orthophosphate (R01788, EC 3.1.3.9). Catalysed by glucose-6-phosphatase: G6PC1 (110198480), G6PC2 (110211478), G6PC3 (110215726).
- (Man)1 (Ser/Thr)1 <=> (GlcNAc)1 (Man)1 (Ser/Thr)1. UDP-N-acetyl-D-glucosamine + G13027 <=> UDP + G13026 (R07619, EC 2.4.1.-). Catalysed by beta-1,2-N-acetylglucosaminyltransferase: POMGNT1 (110209297).
- (GlcNAc)1 (Man)1 (Ser/Thr)1 <=> (GlcNAc)2 (Man)1 (Ser/Thr)1. UDP-N-acetyl-D-glucosamine + G13026 <=> UDP + G13028 (R07621, EC 2.4.1.-). Catalysed by mannosyl alpha-1,6-glycoprotein beta-1,6-N-acetyl-glucosaminyltransferase, isozyme B: MGAT5B.
- CTP <=> CMP. CTP + H2O <=> CMP + Diphosphate (R00515, EC 3.6.1.9, 3.6.1.-). Catalysed by ectonucleotide pyrophosphatase/phosphodiesterase family member 1/3: ENPP3, ENPP1; putative bifunctional nucleoside triphosphate pyrophosphatase / methyltransferase: ASMTL (110212824).
- CMP <=> Cytidine. CMP + H2O <=> Cytidine + Orthophosphate (R00511, EC 3.1.3.5, 3.1.3.91). Catalysed by 5'-nucleotidase: NT5DC4, NT5M, NT5C1B, NT5C2, LOC110197162, NT5C1A, NT5C, LOC110222359; 5'-nucleotidase: NT5E; 7-methylguanosine nucleotidase: NT5C3A (110195988), NT5C3B (110198379).
- Cytidine <=> Uridine. Cytidine + H2O <=> Uridine + Ammonia (R01878, EC 3.5.4.5). Catalysed by cytidine deaminase: CDA (110198722).
- Malonate <=> Malonyl-CoA. ATP + Malonate + CoA <=> AMP + Diphosphate + Malonyl-CoA (R12300, EC 6.2.1.76, 6.2.1.-). Catalysed by malonyl-CoA/methylmalonyl-CoA synthetase: ACSF3.
- CMP <=> Cytidine. ATP + Cytidine <=> ADP + CMP (R00513, EC 2.7.1.48). Catalysed by uridine kinase: UCK1 (110198911), UCK2 (110202727), UCKL1 (110205229).
- CMP <=> Cytidine. UTP + Cytidine <=> UDP + CMP (R00516). Catalysed by uridine kinase: UCK1, UCK2, UCKL1.
- CMP <=> Cytidine. GTP + Cytidine <=> GDP + CMP (R00517, EC 2.7.1.48). Catalysed by uridine kinase: UCK1, UCK2, UCKL1.
- CMP <=> Cytidine. dATP + Cytidine <=> dADP + CMP (R01548). Catalysed by uridine kinase: UCK1, UCK2, UCKL1.
- CMP <=> Cytidine. dGTP + Cytidine <=> dGDP + CMP (R02091). Catalysed by uridine kinase: UCK1, UCK2, UCKL1.
- CMP <=> Cytidine. dCTP + Cytidine <=> dCDP + CMP (R02371). Catalysed by uridine kinase: UCK1, UCK2, UCKL1.
- CMP <=> Cytidine. dUTP + Cytidine <=> dUDP + CMP (R02372). Catalysed by uridine kinase: UCK1, UCK2, UCKL1.
- CTP <=> CDP. CTP + H2O <=> CDP + Orthophosphate (R00569, EC 3.6.1.5). Catalysed by apyrase: 110205253, ENTPD8, ENTPD3, ENTPD1.
- CDP <=> CMP. ATP + CMP <=> ADP + CDP (R00512, EC 2.7.4.14). Catalysed by UMP-CMP kinase: CMPK1; UMP-CMP kinase 2, mitochondrial: CMPK2.
- CDP <=> CMP. CDP + H2O <=> CMP + Orthophosphate (R00514, EC 3.6.1.5). Catalysed by apyrase: 110205253, ENTPD8, ENTPD3, ENTPD1.
- dCTP <=> dCMP. dCTP + H2O <=> dCMP + Diphosphate (R01668, EC 3.6.1.12). Catalysed by dCTP diphosphatase: DCTPP1 (110223138).
- UTP <=> UDP. UTP + H2O <=> UDP + Orthophosphate (R00159, EC 3.6.1.5). Catalysed by apyrase: 110205253, ENTPD8, ENTPD3, ENTPD1.
- dUDP <=> dUMP. ATP + dUMP <=> ADP + dUDP (R02098, EC 2.7.4.9). Catalysed by dTMP kinase: DTYMK.
- dUMP <=> dCMP. dCMP + H2O <=> dUMP + Ammonia (R01663, EC 3.5.4.12). Catalysed by dCMP deaminase: DCTD (110222614).
- L-Lysine + Biotin <=> Biocytin. Biocytin + H2O <=> Biotin + L-Lysine (R01077, EC 3.5.1.12). Catalysed by biotinidase: BTD (110209057).

Name of this pathway: Metabolic pathways - Phascolarctos cinereus (koala)
KEGG pathway pcw01100
